Cardiolipin Biosynthesis CL(i-13:0/i-14:0/i-18:0/i-14:0) (SMP0057763, PW058688)

Organism: Homo sapiens
Category: Disease

Summary:
Cardiolipin (CL) is an important component of the inner mitochondrial membrane where it constitutes about 20% of the total lipid composition. It is essential for the optimal function of numerous enzymes that are involved in mitochondrial energy metabolism. (Wikipedia) Cardiolipin biosynthesis occurs mainly in the mitochondria, but there also exists an alternative synthesis route for CDP-diacylglycerol that takes place in the endoplasmic reticulum. This second route may supplement this pathway. All membrane-localized enzymes are coloured dark green in the image. First, dihydroxyacetone phosphate (or glycerone phosphate) from glycolysis is used by the cytosolic enzyme glycerol-3-phosphate dehydrogenase [NAD(+)] to synthesize sn-glycerol 3-phosphate. Second, the mitochondrial outer membrane enzyme glycerol-3-phosphate acyltransferase esterifies an acyl-group to the sn-1 position of sn-glycerol 3-phosphate to form 1-acyl-sn-glycerol 3-phosphate (lysophosphatidic acid or LPA). Third, the enzyme 1-acyl-sn-glycerol-3-phosphate acyltransferase converts LPA into phosphatidic acid (PA or 1,2-diacyl-sn-glycerol 3-phosphate) by esterifying an acyl-group to the sn-2 position of the glycerol backbone. PA is then transferred to the inner mitochondrial membrane to continue cardiolipin synthesis. Fourth, magnesium-dependent phosphatidate cytidylyltransferase catalyzes the conversion of PA into CDP-diacylglycerol. Fifth, CDP-diacylglycerol--glycerol-3-phosphate 3-phosphatidyltransferase synthesizes phosphatidylglycerophosphate (PGP). Sixth, phosphatidylglycerophosphatase and protein-tyrosine phosphatase dephosphorylates PGP to form phosphatidylglycerol (PG). Last, cardiolipin synthase catalyzes the synthesis of cardiolipin by transferring a phosphatidyl group from a second CDP-diacylglycerol to PG. It requires a divalent metal cation cofactor. Newly synthesized cardiolipins undergo remodeling, a process carried out by the enzyme tafazzin. A mutated tafazzin gene disrupts this post-synthetic remodeling and causes Barth syndrome (BTHS), an X-linked human disease (PMID: 16973164). BTHS patients seem to lack acyl specificity and consequently, many potential cardiolipin species can exist (PMID: 16226238).

Reactions and transport:
1. NADH + Dihydroxyacetone phosphate + Hydrogen Ion => NAD + Glycerol 3-phosphate; catalysed by Glycerol-3-phosphate dehydrogenase [NAD(+)], cytoplasmic (GPD1)
2. Isotridecanoyl-CoA + Glycerol 3-phosphate => Coenzyme A + LPA(i-13:0/0:0); catalysed by Glycerol-3-phosphate acyltransferase 1, mitochondrial (GPAM)
3. LPA(i-13:0/0:0) + Isotetradecanoyl-CoA => Coenzyme A + PA(i-13:0/i-14:0); catalysed by 1-acyl-sn-glycerol-3-phosphate acyltransferase epsilon (AGPAT5)
4. Cytidine triphosphate + PA(i-13:0/i-14:0) => CDP-DG(i-13:0/i-14:0) + Pyrophosphate; catalysed by Phosphatidate cytidylyltransferase 2 (CDS2); EC 2.7.7.41
5. CDP-DG(i-13:0/i-14:0) + Glycerol 3-phosphate => Cytidine monophosphate + PGP(i-13:0/i-14:0); catalysed by CDP-diacylglycerol--glycerol-3-phosphate 3-phosphatidyltransferase, mitochondrial (PGS1); EC 2.7.8.5
6. Water + PGP(i-13:0/i-14:0) => Phosphate + PG(i-13:0/i-14:0); catalysed by Phosphatidylglycerophosphatase and protein-tyrosine phosphatase 1 (PTPMT1)
7. CDP-DG(i-18:0/i-14:0) + PG(i-13:0/i-14:0) => Cytidine monophosphate + CL(i-13:0/i-14:0/i-18:0/i-14:0); catalysed by Cardiolipin synthase (CRLS1)

Linked pathways:
Glycolysis via Dihydroxyacetone phosphate

Proteins:
Phosphatidate cytidylyltransferase 2 (CDS2, O95674); Cardiolipin synthase (CRLS1, Q9UJA2); CDP-diacylglycerol--glycerol-3-phosphate 3-phosphatidyltransferase, mitochondrial (PGS1, Q32NB8); Glycerol-3-phosphate acyltransferase 1, mitochondrial (GPAM, Q9HCL2); Glycerol-3-phosphate dehydrogenase [NAD(+)], cytoplasmic (GPD1, P21695); Phosphatidylglycerophosphatase and protein-tyrosine phosphatase 1 (PTPMT1, Q8WUK0); 1-acyl-sn-glycerol-3-phosphate acyltransferase epsilon (AGPAT5, Q9NUQ2)

Metabolites:
CDP-DG(i-13:0/i-14:0); CDP-DG(i-18:0/i-14:0); CL(i-13:0/i-14:0/i-18:0/i-14:0); Coenzyme A; Cytidine monophosphate; Cytidine triphosphate; Dihydroxyacetone phosphate; Glycerol 3-phosphate; Hydrogen Ion; Isotetradecanoyl-CoA; Isotridecanoyl-CoA; LPA(i-13:0/0:0); NAD; NADH; PA(i-13:0/i-14:0); PG(i-13:0/i-14:0); PGP(i-13:0/i-14:0); Phosphate; Pyrophosphate; Water

References:
PMID 16678169, PMID 21173190, PMID 22409430, PMID 18238778, PMID 16460752, PMID 24549054, PMID 7772607, PMID 14702039, PMID 17974005